# Pyruvate metabolism - Nocardioides sp. L-11A
KEGG pathway nocd00620
Organism: Nocardioides sp. L-11A (Prokaryotes > Bacteria > Actinomycetota > Nocardioides)
The steps and any description are KEGG's general ones. This genome's genes are matched to them by orthology.
Class: Metabolism > Carbohydrate metabolism

[Pyruvate oxidation, pyruvate => acetyl-CoA (module M00307, complete in this genome)]
Step 1: Pyruvate + Thiamin diphosphate => 2-(alpha-Hydroxyethyl)thiamine diphosphate. Pyruvate + Thiamin diphosphate <=> 2-(alpha-Hydroxyethyl)thiamine diphosphate + CO2 (R00014, EC 1.2.4.1). Catalysed by pyruvate dehydrogenase E1 component: aceE (QJ852_02310), QJ852_10370, aceE (QJ852_11370).
Step 2: 2-(alpha-Hydroxyethyl)thiamine diphosphate + Enzyme N6-(lipoyl)lysine <=> [Dihydrolipoyllysine-residue acetyltransferase] S-acetyldihydrolipoyllysine + Thiamin diphosphate (R03270, EC 1.2.4.1). Catalysed by pyruvate dehydrogenase E1 component: aceE, QJ852_10370.
Step 3: [Dihydrolipoyllysine-residue acetyltransferase] S-acetyldihydrolipoyllysine <=> Acetyl-CoA + Enzyme N6-(dihydrolipoyl)lysine. Acetyl-CoA + Enzyme N6-(dihydrolipoyl)lysine <=> CoA + [Dihydrolipoyllysine-residue acetyltransferase] S-acetyldihydrolipoyllysine (R02569, EC 2.3.1.12). Catalysed by pyruvate dehydrogenase E2 component (dihydrolipoyllysine-residue acetyltransferase): QJ852_01405, QJ852_02305, sucB (QJ852_12435).
  Alternative to steps 1-3: Pyruvate => Acetyl-CoA. Pyruvate + CoA + NAD+ <=> Acetyl-CoA + CO2 + NADH + H+ (R00209, EC 1.2.1.104). Catalysed by pyruvate dehydrogenase E1 component: aceE, QJ852_10370; dihydrolipoyl dehydrogenase: lpdA (QJ852_07910), lpdA (QJ852_26825); pyruvate dehydrogenase E2 component (dihydrolipoyllysine-residue acetyltransferase): QJ852_01405, QJ852_02305, sucB. Alternatively: 2 Reduced ferredoxin + Acetyl-CoA + CO2 + 2 H+ <=> 2 Oxidized ferredoxin + Pyruvate + CoA (R01196, EC 1.2.7.11). Catalysed by 2-oxoglutarate/2-oxoacid ferredoxin oxidoreductase subunit alpha: QJ852_04815, QJ852_23610; 2-oxoglutarate/2-oxoacid ferredoxin oxidoreductase subunit beta: QJ852_04810, QJ852_23615.
Step 4: Enzyme N6-(dihydrolipoyl)lysine <=> Enzyme N6-(lipoyl)lysine. Enzyme N6-(dihydrolipoyl)lysine + NAD+ <=> Enzyme N6-(lipoyl)lysine + NADH + H+ (R07618, EC 1.8.1.4). Catalysed by dihydrolipoyl dehydrogenase: lpdA.

[Further reactions]
  Pyruvate <=> Phosphoenolpyruvate. ATP + Pyruvate + Orthophosphate <=> AMP + Phosphoenolpyruvate + Diphosphate (R00206, EC 2.7.9.1). Catalysed by pyruvate, orthophosphate dikinase: ppdK (QJ852_18255).
  Oxaloacetate <=> (S)-Malate. (S)-Malate + NAD+ <=> Oxaloacetate + NADH + H+ (R00342, EC 1.1.1.37). Catalysed by malate dehydrogenase: QJ852_20375.
  Pyruvate <=> Phosphoenolpyruvate. ATP + Pyruvate + H2O <=> AMP + Phosphoenolpyruvate + Orthophosphate (R00199, EC 2.7.9.2). Catalysed by pyruvate, water dikinase: ppsA (QJ852_18205).
  Phosphoenolpyruvate => Pyruvate. ATP + Pyruvate <=> ADP + Phosphoenolpyruvate (R00200, EC 2.7.1.40). Catalysed by pyruvate kinase: pyk (QJ852_15810).
  Acetate <=> Acetyl-CoA. ATP + Acetate + CoA <=> ADP + Acetyl-CoA + Orthophosphate (R00229, EC 6.2.1.13). Catalysed by acetate---CoA ligase (ADP-forming): QJ852_16895, QJ852_21720.
  Acetate <=> Acetyl adenylate. ATP + Acetate <=> Diphosphate + Acetyl adenylate (R00316, EC 6.2.1.1). Catalysed by acetyl-CoA synthetase: acs (QJ852_01285), QJ852_03010, acs (QJ852_22045).
  Acetyl adenylate <=> Acetyl-CoA. Acetyl adenylate + CoA <=> AMP + Acetyl-CoA (R00236, EC 6.2.1.1). Catalysed by acetyl-CoA synthetase: acs, QJ852_03010.
  Acetyl-CoA => Acetoacetyl-CoA. 2 Acetyl-CoA <=> CoA + Acetoacetyl-CoA (R00238, EC 2.3.1.9). Catalysed by acetyl-CoA C-acetyltransferase: QJ852_00800, QJ852_02000, QJ852_11680, QJ852_13160, QJ852_15355, QJ852_16825, QJ852_19340, QJ852_21835, QJ852_24660, QJ852_24920.
  Acetyl-CoA => (S)-Malate. (S)-Malate + CoA <=> Acetyl-CoA + H2O + Glyoxylate (R00472, EC 2.3.3.9). Catalysed by malate synthase: QJ852_23095.
  (S)-Malate <=> Pyruvate. (S)-Malate + NAD+ <=> Pyruvate + CO2 + NADH + H+ (R00214, EC 1.1.1.38). Catalysed by malate dehydrogenase (oxaloacetate-decarboxylating): QJ852_17310, QJ852_19520.
  Pyruvate => Oxaloacetate. ATP + Pyruvate + HCO3- <=> ADP + Orthophosphate + Oxaloacetate (R00344, EC 6.4.1.1). Catalysed by pyruvate carboxylase: QJ852_11510.
  Acetate <=> Acetyl-CoA. Succinyl-CoA + Acetate <=> Acetyl-CoA + Succinate (R10343, EC 2.8.3.18). Catalysed by succinyl-CoA:acetate CoA-transferase: QJ852_16670.
  Acetyl-CoA => Malonyl-CoA. ATP + Acetyl-CoA + HCO3- <=> ADP + Orthophosphate + Malonyl-CoA (R00742, EC 6.4.1.2). Catalysed by acetyl-CoA carboxylase, biotin carboxylase subunit: QJ852_12130; acetyl-CoA/propionyl-CoA/long-chain acyl-CoA carboxylase, biotin carboxylase, biotin carboxyl carrier protein: QJ852_02020.
  Acetyl-CoA => alpha-Isopropylmalate. alpha-Isopropylmalate + CoA <=> Acetyl-CoA + 3-Methyl-2-oxobutanoic acid + H2O (R01213, EC 2.3.3.13). Catalysed by 2-isopropylmalate synthase: cimA (QJ852_09250), leuA (QJ852_11035), QJ852_19535.
  Phosphoenolpyruvate => Pyruvate. Nucleoside triphosphate + Pyruvate <=> NDP + Phosphoenolpyruvate (R02320, EC 2.7.1.40). Catalysed by pyruvate kinase: pyk.
  Oxaloacetate <=> Phosphoenolpyruvate. GTP + Oxaloacetate <=> GDP + Phosphoenolpyruvate + CO2 (R00431, EC 4.1.1.32). Catalysed by phosphoenolpyruvate carboxykinase (GTP): QJ852_24615.
  Oxaloacetate <=> Phosphoenolpyruvate. ITP + Oxaloacetate <=> IDP + Phosphoenolpyruvate + CO2 (R00726, EC 4.1.1.32). Catalysed by phosphoenolpyruvate carboxykinase (GTP): QJ852_24615.
  (S)-Malate <=> Fumarate. (S)-Malate <=> Fumarate + H2O (R01082, EC 4.2.1.2). Catalysed by fumarate hydratase, class I: QJ852_21080; fumarate hydratase, class II: QJ852_21105.
  (S)-Lactate => Pyruvate. (S)-Lactate + 2 Ferricytochrome c <=> Pyruvate + 2 Ferrocytochrome c + 2 H+ (R00196, EC 1.1.2.3). Catalysed by L-lactate dehydrogenase (cytochrome): QJ852_16780.
  (S)-Lactate => Acetate. (S)-Lactate + Oxygen <=> Acetate + CO2 + H2O (R00319, EC 1.13.12.4). Catalysed by lactate 2-monooxygenase: QJ852_14640.
  Acetaldehyde <=> Acetyl-CoA. Acetaldehyde + CoA + NAD+ <=> Acetyl-CoA + NADH + H+ (R00228, EC 1.2.1.10). Catalysed by acetaldehyde dehydrogenase: QJ852_03135.
  Acetaldehyde <=> Acetate. Acetaldehyde + NAD+ + H2O <=> Acetate + NADH + H+ (R00710, EC 1.2.1.3). Catalysed by aldehyde dehydrogenase (NAD+): QJ852_02565, QJ852_04170, QJ852_04855, QJ852_07745, QJ852_12365, QJ852_20640, QJ852_22450.
  Acetaldehyde <=> Acetate. Acetaldehyde + NADP+ + H2O <=> Acetate + NADPH + H+ (R00711, EC 1.2.1.-). Catalysed by aldehyde dehydrogenase: QJ852_02685.
  Ethanol <=> Acetaldehyde. Ethanol + NAD+ <=> Acetaldehyde + NADH + H+ (R00754, EC 1.1.1.1). Catalysed by S-(hydroxymethyl)glutathione dehydrogenase / alcohol dehydrogenase: QJ852_04945, QJ852_23545; alcohol dehydrogenase, propanol-preferring: QJ852_04965, QJ852_04995.
  (R)-S-Lactoylglutathione => (R)-Lactate. (R)-S-Lactoylglutathione + H2O <=> Glutathione + (R)-Lactate (R01736, EC 3.1.2.6). Catalysed by hydroxyacylglutathione hydrolase: QJ852_12995.

[Modules complete in this genome]
  Pyruvate oxidation, pyruvate => acetyl-CoA (M00307)
